Cardiolipin Biosynthesis CL(13:0/17:0/20:0/a-25:0) (SMP0195305)

Organism: Homo sapiens
Category: Metabolite Pathway / Metabolic

Summary:
Cardiolipin (CL) is an important component of the inner mitochondrial membrane where it constitutes about 20% of the total lipid composition. It is essential for the optimal function of numerous enzymes that are involved in mitochondrial energy metabolism (Wikipedia). Cardiolipin biosynthesis occurs mainly in the mitochondria, but there also exists an alternative synthesis route for CDP-diacylglycerol that takes place in the endoplasmic reticulum. This second route may supplement this pathway. All membrane-localized enzymes are coloured dark green in the image. First, dihydroxyacetone phosphate (or glycerone phosphate) from glycolysis is used by the cytosolic enzyme glycerol-3-phosphate dehydrogenase [NAD(+)] to synthesize sn-glycerol 3-phosphate. Second, the mitochondrial outer membrane enzyme glycerol-3-phosphate acyltransferase esterifies an acyl-group to the sn-1 position of sn-glycerol 3-phosphate to form 1-acyl-sn-glycerol 3-phosphate (lysophosphatidic acid or LPA). Third, the enzyme 1-acyl-sn-glycerol-3-phosphate acyltransferase converts LPA into phosphatidic acid (PA or 1,2-diacyl-sn-glycerol 3-phosphate) by esterifying an acyl-group to the sn-2 position of the glycerol backbone. PA is then transferred to the inner mitochondrial membrane to continue cardiolipin synthesis. Fourth, magnesium-dependent phosphatidate cytidylyltransferase catalyzes the conversion of PA into CDP-diacylglycerol. Fifth, CDP-diacylglycerol--glycerol-3-phosphate 3-phosphatidyltransferase synthesizes phosphatidylglycerophosphate (PGP). Sixth, phosphatidylglycerophosphatase and protein-tyrosine phosphatase dephosphorylates PGP to form phosphatidylglycerol (PG). Last, cardiolipin synthase catalyzes the synthesis of cardiolipin by transferring a phosphatidyl group from a second CDP-diacylglycerol to PG. It requires a divalent metal cation cofactor.

References:
PMID 16678169, PMID 21173190, PMID 22409430, PMID 18238778, PMID 16460752, PMID 24549054, PMID 7772607, PMID 14702039, PMID 17974005